A KEGG organism pathway
Organism: Pantoea sp. SO10 (Prokaryotes > Bacteria > Enterobacteria > Pantoea) (part 1 of 3)
Derived from the reference map by orthology, which does not show that the pathway is active here.

Reaction sequence 1:
(1) L-Glutamate <=> L-Glutamyl-tRNA(Glu). tRNA(Glu) + L-Glutamate + ATP <=> L-Glutamyl-tRNA(Glu) + Diphosphate + AMP (R05578, EC 6.1.1.17). Catalysed by glutamyl-tRNA synthetase: gltX (FCN45_13700).
(2) L-Glutamyl-tRNA(Glu) <=> (S)-4-Amino-5-oxopentanoate. L-Glutamyl-tRNA(Glu) + NADPH + H+ <=> (S)-4-Amino-5-oxopentanoate + tRNA(Glu) + NADP+ (R04109, EC 1.2.1.70). Catalysed by glutamyl-tRNA reductase: hemA (FCN45_11310).
(3) (S)-4-Amino-5-oxopentanoate <=> 5-Aminolevulinate. 5-Aminolevulinate <=> (S)-4-Amino-5-oxopentanoate (R02272, EC 5.4.3.8). Catalysed by glutamate-1-semialdehyde 2,1-aminomutase: hemL (FCN45_03740).
(4) 5-Aminolevulinate <=> Porphobilinogen. 2 5-Aminolevulinate <=> Porphobilinogen + 2 H2O (R00036, EC 4.2.1.24). Catalysed by porphobilinogen synthase: hemB (FCN45_18180).
(5) Porphobilinogen <=> Hydroxymethylbilane. 4 Porphobilinogen + H2O <=> Hydroxymethylbilane + 4 Ammonia (R00084, EC 2.5.1.61). Catalysed by hydroxymethylbilane synthase: hemC (FCN45_00820).
(6) Hydroxymethylbilane <=> Uroporphyrinogen III. Hydroxymethylbilane <=> Uroporphyrinogen III + H2O (R03165, EC 4.2.1.75). Catalysed by uroporphyrinogen-III synthase: hemD (FCN45_00815).
(7) Uroporphyrinogen III <=> Coproporphyrinogen III. Uroporphyrinogen III <=> Coproporphyrinogen III + 4 CO2 (R03197, EC 4.1.1.37). Catalysed by uroporphyrinogen decarboxylase: hemE (FCN45_01180).
(8) Coproporphyrinogen III <=> Protoporphyrinogen IX. Coproporphyrinogen III + Oxygen <=> Protoporphyrinogen IX + 2 CO2 + 2 H2O (R03220, EC 1.3.3.3). Catalysed by coproporphyrinogen III oxidase: hemF (FCN45_13845). Alternatively: Coproporphyrinogen III + 2 S-Adenosyl-L-methionine <=> Protoporphyrinogen IX + 2 CO2 + 2 L-Methionine + 2 5'-Deoxyadenosine (R06895, EC 1.3.98.3). Catalysed by oxygen-independent coproporphyrinogen III oxidase: hemN (FCN45_19310).
(9) Protoporphyrinogen IX <=> Protoporphyrin. Protoporphyrinogen IX + 3 Quinone <=> Protoporphyrin + 3 Hydroquinone (R09489, EC 1.3.5.3). Catalysed by menaquinone-dependent protoporphyrinogen oxidase: hemG (FCN45_01035).
(10) Protoporphyrin <=> Heme. Protoporphyrin + Fe2+ <=> Heme + 2 H+ (R00310, EC 4.98.1.1). Catalysed by protoporphyrin/coproporphyrin ferrochelatase: FCN45_05020.

Reaction sequence 2:
(1) Pyruvate <=> (S)-2-Acetolactate. (S)-2-Acetolactate + CO2 <=> 2 Pyruvate (R00226, EC 2.2.1.6). Catalysed by acetolactate synthase I/II/III large subunit: ilvI (FCN45_03345), FCN45_18650, alsS (FCN45_21550); acetolactate synthase I/III small subunit: ilvN (FCN45_03350); acetolactate synthase II small subunit: ilvM (FCN45_18645).
(2) (S)-2-Acetolactate <=> 3-Hydroxy-3-methyl-2-oxobutanoic acid (R05071, EC 1.1.1.86). Catalysed by ketol-acid reductoisomerase: ilvC (FCN45_18620).
(3) 3-Hydroxy-3-methyl-2-oxobutanoic acid <=> (R)-2,3-Dihydroxy-3-methylbutanoate. (R)-2,3-Dihydroxy-3-methylbutanoate + NADP+ <=> 3-Hydroxy-3-methyl-2-oxobutanoic acid + NADPH + H+ (R04440, EC 1.1.1.86). Catalysed by ketol-acid reductoisomerase: ilvC.
  Alternative to steps 2-3: (S)-2-Acetolactate => (R)-2,3-Dihydroxy-3-methylbutanoate. (R)-2,3-Dihydroxy-3-methylbutanoate + NADP+ <=> (S)-2-Acetolactate + NADPH + H+ (R04439, EC 1.1.1.86). Catalysed by ketol-acid reductoisomerase: ilvC.
(4) (R)-2,3-Dihydroxy-3-methylbutanoate <=> 3-Methyl-2-oxobutanoic acid. (R)-2,3-Dihydroxy-3-methylbutanoate <=> 3-Methyl-2-oxobutanoic acid + H2O (R04441, EC 4.2.1.9). Catalysed by dihydroxy-acid dehydratase: ilvD (FCN45_18635).
(5) 3-Methyl-2-oxobutanoic acid <=> L-Valine. L-Valine + 2-Oxoglutarate <=> 3-Methyl-2-oxobutanoic acid + L-Glutamate (R01214, EC 2.6.1.42). Catalysed by branched-chain amino acid aminotransferase: FCN45_18640.
(6) New starting compound: 2-Oxobutanoate <=> (S)-2-Aceto-2-hydroxybutanoate. Pyruvate + 2-Oxobutanoate <=> (S)-2-Aceto-2-hydroxybutanoate + CO2 (R08648, EC 2.2.1.6). Catalysed by acetolactate synthase I/II/III large subunit: ilvI, FCN45_18650, alsS; acetolactate synthase I/III small subunit: ilvN; acetolactate synthase II small subunit: ilvM.
(7) (S)-2-Aceto-2-hydroxybutanoate <=> (R)-3-Hydroxy-3-methyl-2-oxopentanoate (R05069, EC 1.1.1.86). Catalysed by ketol-acid reductoisomerase: ilvC.
(8) (R)-3-Hydroxy-3-methyl-2-oxopentanoate <=> (R)-2,3-Dihydroxy-3-methylpentanoate. (R)-2,3-Dihydroxy-3-methylpentanoate + NADP+ <=> (R)-3-Hydroxy-3-methyl-2-oxopentanoate + NADPH + H+ (R05068, EC 1.1.1.86). Catalysed by ketol-acid reductoisomerase: ilvC.
(9) (R)-2,3-Dihydroxy-3-methylpentanoate <=> (S)-3-Methyl-2-oxopentanoic acid. (R)-2,3-Dihydroxy-3-methylpentanoate <=> (S)-3-Methyl-2-oxopentanoic acid + H2O (R05070, EC 4.2.1.9). Catalysed by dihydroxy-acid dehydratase: ilvD.
(10) (S)-3-Methyl-2-oxopentanoic acid <=> L-Isoleucine. L-Isoleucine + 2-Oxoglutarate <=> (S)-3-Methyl-2-oxopentanoic acid + L-Glutamate (R02199, EC 2.6.1.42). Catalysed by branched-chain amino acid aminotransferase: FCN45_18640.

Reaction sequence 3:
(1) 5-Phospho-alpha-D-ribose 1-diphosphate <=> 1-(5-Phospho-D-ribosyl)-ATP. 1-(5-Phospho-D-ribosyl)-ATP + Diphosphate <=> ATP + 5-Phospho-alpha-D-ribose 1-diphosphate (R01071, EC 2.4.2.17). Catalysed by ATP phosphoribosyltransferase: hisG (FCN45_12340).
(2) 1-(5-Phospho-D-ribosyl)-ATP <=> Phosphoribosyl-AMP. 1-(5-Phospho-D-ribosyl)-ATP + H2O <=> Phosphoribosyl-AMP + Diphosphate (R04035, EC 3.6.1.31). Catalysed by phosphoribosyl-AMP cyclohydrolase / phosphoribosyl-ATP pyrophosphohydrolase: FCN45_12375.
(3) Phosphoribosyl-AMP <=> 5-(5-Phospho-D-ribosylaminoformimino)-1-(5-phosphoribosyl)-imidazole-4-carboxamide. Phosphoribosyl-AMP + H2O <=> 5-(5-Phospho-D-ribosylaminoformimino)-1-(5-phosphoribosyl)-imidazole-4-carboxamide (R04037, EC 3.5.4.19). Catalysed by phosphoribosyl-AMP cyclohydrolase / phosphoribosyl-ATP pyrophosphohydrolase: FCN45_12375.
(4) 5-(5-Phospho-D-ribosylaminoformimino)-1-(5-phosphoribosyl)-imidazole-4-carboxamide <=> N-(5'-Phospho-D-1'-ribulosylformimino)-5-amino-1-(5''-phospho-D-ribosyl)-4-imidazolecarboxamide (R04640, EC 5.3.1.16). Catalysed by phosphoribosylformimino-5-aminoimidazole carboxamide ribotide isomerase: hisA (FCN45_12365).
(5) N-(5'-Phospho-D-1'-ribulosylformimino)-5-amino-1-(5''-phospho-D-ribosyl)-4-imidazolecarboxamide <=> D-erythro-1-(Imidazol-4-yl)glycerol 3-phosphate. N-(5'-Phospho-D-1'-ribulosylformimino)-5-amino-1-(5''-phospho-D-ribosyl)-4-imidazolecarboxamide + L-Glutamine <=> D-erythro-1-(Imidazol-4-yl)glycerol 3-phosphate + 1-(5'-Phosphoribosyl)-5-amino-4-imidazolecarboxamide + L-Glutamate (R04558, EC 4.3.2.10). Catalysed by imidazole glycerol-phosphate synthase subunit HisF: hisF (FCN45_12370); imidazole glycerol-phosphate synthase subunit HisH: hisH (FCN45_12360).
(6) D-erythro-1-(Imidazol-4-yl)glycerol 3-phosphate <=> 3-(Imidazol-4-yl)-2-oxopropyl phosphate. D-erythro-1-(Imidazol-4-yl)glycerol 3-phosphate <=> 3-(Imidazol-4-yl)-2-oxopropyl phosphate + H2O (R03457, EC 4.2.1.19). Catalysed by imidazoleglycerol-phosphate dehydratase / histidinol-phosphatase: hisB (FCN45_12355).
(7) 3-(Imidazol-4-yl)-2-oxopropyl phosphate <=> L-Histidinol phosphate. L-Histidinol phosphate + 2-Oxoglutarate <=> 3-(Imidazol-4-yl)-2-oxopropyl phosphate + L-Glutamate (R03243, EC 2.6.1.9). Catalysed by histidinol-phosphate aminotransferase: hisC (FCN45_12350).
(8) L-Histidinol phosphate <=> L-Histidinol. L-Histidinol phosphate + H2O <=> L-Histidinol + Orthophosphate (R03013, EC 3.1.3.15). Catalysed by imidazoleglycerol-phosphate dehydratase / histidinol-phosphatase: hisB; histidinol-phosphatase: FCN45_06575.
(9) L-Histidinol <=> L-Histidinal. L-Histidinol + NAD+ <=> L-Histidinal + NADH + H+ (R03012, EC 1.1.1.23). Catalysed by histidinol dehydrogenase: hisD (FCN45_12345).
(10) L-Histidinal <=> L-Histidine. L-Histidinal + H2O + NAD+ <=> L-Histidine + NADH + H+ (R01163, EC 1.1.1.23). Catalysed by histidinol dehydrogenase: hisD.

Reaction sequence 4:
(1) GTP <=> 2,5-Diamino-6-(5-phospho-D-ribosylamino)pyrimidin-4(3H)-one. GTP + 4 H2O <=> Formate + 2,5-Diamino-6-(5-phospho-D-ribosylamino)pyrimidin-4(3H)-one + 2 Orthophosphate (R00425, EC 3.5.4.25). Catalysed by GTP cyclohydrolase II: ribA (FCN45_10365).
(2) 2,5-Diamino-6-(5-phospho-D-ribosylamino)pyrimidin-4(3H)-one <=> 5-Amino-6-(5'-phosphoribosylamino)uracil. 2,5-Diamino-6-(5-phospho-D-ribosylamino)pyrimidin-4(3H)-one + H2O <=> 5-Amino-6-(5'-phosphoribosylamino)uracil + Ammonia (R03459, EC 3.5.4.26). Catalysed by diaminohydroxyphosphoribosylaminopyrimidine deaminase / 5-amino-6-(5-phosphoribosylamino)uracil reductase: ribD (FCN45_04680).
(3) 5-Amino-6-(5'-phosphoribosylamino)uracil <=> 5-Amino-6-(5'-phospho-D-ribitylamino)uracil. 5-Amino-6-(5'-phospho-D-ribitylamino)uracil + NADP+ <=> 5-Amino-6-(5'-phosphoribosylamino)uracil + NADPH + H+ (R03458, EC 1.1.1.193). Catalysed by diaminohydroxyphosphoribosylaminopyrimidine deaminase / 5-amino-6-(5-phosphoribosylamino)uracil reductase: ribD.
(4) 5-Amino-6-(5'-phospho-D-ribitylamino)uracil <=> 5-Amino-6-(1-D-ribitylamino)uracil. 5-Amino-6-(5'-phospho-D-ribitylamino)uracil + H2O <=> 5-Amino-6-(1-D-ribitylamino)uracil + Orthophosphate (R07280, EC 3.1.3.104). Catalysed by FMN hydrolase / 5-amino-6-(5-phospho-D-ribitylamino)uracil phosphatase: FCN45_05455; FMN hydrolase / 5-amino-6-(5-phospho-D-ribitylamino)uracil phosphatase: yigB (FCN45_00850).
(5) New starting compound: D-Ribulose 5-phosphate <=> L-3,4-Dihydroxybutan-2-one 4-phosphate. D-Ribulose 5-phosphate <=> L-3,4-Dihydroxybutan-2-one 4-phosphate + Formate (R07281, EC 4.1.99.12). Catalysed by 3,4-dihydroxy 2-butanone 4-phosphate synthase: ribB (FCN45_16645).
(6) 5-Amino-6-(1-D-ribitylamino)uracil + L-3,4-Dihydroxybutan-2-one 4-phosphate <=> 6,7-Dimethyl-8-(D-ribityl)lumazine. 5-Amino-6-(1-D-ribitylamino)uracil + L-3,4-Dihydroxybutan-2-one 4-phosphate <=> 6,7-Dimethyl-8-(D-ribityl)lumazine + 2 H2O + Orthophosphate (R04457, EC 2.5.1.78). Catalysed by 6,7-dimethyl-8-ribityllumazine synthase: ribE (FCN45_04685), FCN45_21695.
(7) 6,7-Dimethyl-8-(D-ribityl)lumazine <=> Riboflavin. 2 6,7-Dimethyl-8-(D-ribityl)lumazine <=> Riboflavin + 5-Amino-6-(1-D-ribitylamino)uracil (R00066, EC 2.5.1.9). Catalysed by riboflavin synthase: FCN45_08730.
(8) Riboflavin <=> FMN. ATP + Riboflavin <=> ADP + FMN (R00549, EC 2.7.1.26). Catalysed by riboflavin kinase / FMN adenylyltransferase: ribF (FCN45_03185).
(9) FMN <=> FAD. ATP + FMN <=> Diphosphate + FAD (R00161, EC 2.7.7.2). Catalysed by riboflavin kinase / FMN adenylyltransferase: ribF.

Reaction sequence 5:
(1) Chorismate <=> 4-Hydroxybenzoate. 4-Hydroxybenzoate + Pyruvate <=> Chorismate (R01302, EC 4.1.3.40). Catalysed by chorismate lyase: ubiC (FCN45_01535).
(2) 4-Hydroxybenzoate + all-trans-Polyprenyl diphosphate <=> 4-Hydroxy-3-polyprenylbenzoate. all-trans-Polyprenyl diphosphate + 4-Hydroxybenzoate <=> 4-Hydroxy-3-polyprenylbenzoate + Diphosphate (R05000, EC 2.5.1.39). Catalysed by 4-hydroxybenzoate polyprenyltransferase: FCN45_01540.
(3) 4-Hydroxy-3-polyprenylbenzoate <=> 2-Polyprenylphenol. 2-Polyprenylphenol + CO2 <=> 4-Hydroxy-3-polyprenylbenzoate (R04985, EC 4.1.1.98). Catalysed by 4-hydroxy-3-polyprenylbenzoate decarboxylase: ubiD (FCN45_01000); flavin prenyltransferase: FCN45_13340.
(4) 2-Polyprenylphenol <=> 2-Polyprenyl-6-hydroxyphenol. 2-Polyprenylphenol + NADPH + H+ + Oxygen <=> 2-Polyprenyl-6-hydroxyphenol + NADP+ + H2O (R08768, EC 1.14.13.240). Catalysed by 2-polyprenylphenol 6-hydroxylase: ubiI (FCN45_15435).
(5) 2-Polyprenyl-6-hydroxyphenol <=> 2-Polyprenyl-6-methoxyphenol. 2-Polyprenyl-6-hydroxyphenol + S-Adenosyl-L-methionine <=> 2-Polyprenyl-6-methoxyphenol + S-Adenosyl-L-homocysteine (R08769, EC 2.1.1.222). Catalysed by 2-polyprenyl-6-hydroxyphenyl methylase / 3-demethylubiquinone-9 3-methyltransferase: ubiG (FCN45_13135).
(6) 2-Polyprenyl-6-methoxyphenol <=> 2-Methoxy-6-all-trans-polyprenyl-1,4-benzoquinol. 2-Polyprenyl-6-methoxyphenol + Oxygen <=> 2-Methoxy-6-all-trans-polyprenyl-1,4-benzoquinol + H2O (R12658, EC 1.14.13.-). Catalysed by 2-octaprenyl-6-methoxyphenol hydroxylase: ubiH (FCN45_15440).
(7) 2-Methoxy-6-all-trans-polyprenyl-1,4-benzoquinol <=> 5-Methoxy-2-methyl-3-(all-trans-polyprenyl)benzene-1,4-diol. S-Adenosyl-L-methionine + 2-Methoxy-6-all-trans-polyprenyl-1,4-benzoquinol <=> S-Adenosyl-L-homocysteine + 5-Methoxy-2-methyl-3-(all-trans-polyprenyl)benzene-1,4-diol (R09737, EC 2.1.1.201). Catalysed by demethylmenaquinone methyltransferase / 2-methoxy-6-polyprenyl-1,4-benzoquinol methylase: ubiE (FCN45_00955).
(8) 5-Methoxy-2-methyl-3-(all-trans-polyprenyl)benzene-1,4-diol <=> 3-Demethylubiquinol. 5-Methoxy-2-methyl-3-(all-trans-polyprenyl)benzene-1,4-diol + Reduced acceptor + Oxygen <=> 3-Demethylubiquinol + Acceptor + H2O (R12067, EC 1.14.99.60). Catalysed by 3-demethoxyubiquinol 3-hydroxylase: ubiF (FCN45_05660).
(9) 3-Demethylubiquinol <=> Ubiquinol. S-Adenosyl-L-methionine + 3-Demethylubiquinol <=> S-Adenosyl-L-homocysteine + Ubiquinol (R12657, EC 2.1.1.64). Catalysed by 2-polyprenyl-6-hydroxyphenyl methylase / 3-demethylubiquinone-9 3-methyltransferase: ubiG.

Reaction sequence 6:
(1) D-Glyceraldehyde 3-phosphate + Pyruvate <=> 1-Deoxy-D-xylulose 5-phosphate. Pyruvate + D-Glyceraldehyde 3-phosphate <=> 1-Deoxy-D-xylulose 5-phosphate + CO2 (R05636, EC 2.2.1.7). Catalysed by 1-deoxy-D-xylulose-5-phosphate synthase: FCN45_04705.
(2) 1-Deoxy-D-xylulose 5-phosphate <=> 2-C-Methyl-D-erythritol 4-phosphate. 2-C-Methyl-D-erythritol 4-phosphate + NADP+ <=> 1-Deoxy-D-xylulose 5-phosphate + NADPH + H+ (R05688, EC 1.1.1.267). Catalysed by 1-deoxy-D-xylulose-5-phosphate reductoisomerase: ispC (FCN45_03825).
(3) 2-C-Methyl-D-erythritol 4-phosphate <=> 4-(Cytidine 5'-diphospho)-2-C-methyl-D-erythritol. 2-C-Methyl-D-erythritol 4-phosphate + CTP <=> 4-(Cytidine 5'-diphospho)-2-C-methyl-D-erythritol + Diphosphate (R05633, EC 2.7.7.60). Catalysed by 2-C-methyl-D-erythritol 4-phosphate cytidylyltransferase: ispD (FCN45_14915).
(4) 4-(Cytidine 5'-diphospho)-2-C-methyl-D-erythritol <=> 2-Phospho-4-(cytidine 5'-diphospho)-2-C-methyl-D-erythritol. 4-(Cytidine 5'-diphospho)-2-C-methyl-D-erythritol + ATP <=> 2-Phospho-4-(cytidine 5'-diphospho)-2-C-methyl-D-erythritol + ADP (R05634, EC 2.7.1.148). Catalysed by 4-diphosphocytidyl-2-C-methyl-D-erythritol kinase: ispE (FCN45_11320).
(5) 2-Phospho-4-(cytidine 5'-diphospho)-2-C-methyl-D-erythritol <=> 2-C-Methyl-D-erythritol 2,4-cyclodiphosphate. 2-Phospho-4-(cytidine 5'-diphospho)-2-C-methyl-D-erythritol <=> 2-C-Methyl-D-erythritol 2,4-cyclodiphosphate + CMP (R05637, EC 4.6.1.12). Catalysed by 2-C-methyl-D-erythritol 2,4-cyclodiphosphate synthase: ispF (FCN45_14910).
(6) 2-C-Methyl-D-erythritol 2,4-cyclodiphosphate <=> 1-Hydroxy-2-methyl-2-butenyl 4-diphosphate. 2-C-Methyl-D-erythritol 2,4-cyclodiphosphate + 2 Reduced ferredoxin <=> 1-Hydroxy-2-methyl-2-butenyl 4-diphosphate + H2O + 2 Oxidized ferredoxin (R08689, EC 1.17.7.1). Catalysed by (E)-4-hydroxy-3-methylbut-2-enyl-diphosphate synthase: ispG (FCN45_14230). Alternatively: 1-Hydroxy-2-methyl-2-butenyl 4-diphosphate + H2O + Oxidized flavodoxin <=> 2-C-Methyl-D-erythritol 2,4-cyclodiphosphate + Reduced flavodoxin (R10859, EC 1.17.7.3). Catalysed by (E)-4-hydroxy-3-methylbut-2-enyl-diphosphate synthase: ispG.
(7) 1-Hydroxy-2-methyl-2-butenyl 4-diphosphate <=> Isopentenyl diphosphate. 1-Hydroxy-2-methyl-2-butenyl 4-diphosphate + 2 Reduced ferredoxin + 2 H+ <=> Isopentenyl diphosphate + 2 Oxidized ferredoxin + H2O (R05884, EC 1.17.7.4). Catalysed by 4-hydroxy-3-methylbut-2-en-1-yl diphosphate reductase: ispH (FCN45_03205).
(8) Isopentenyl diphosphate <=> Dimethylallyl diphosphate (R01123, EC 5.3.3.2). Catalysed by isopentenyl-diphosphate Delta-isomerase: FCN45_06245.

Reaction sequence 7:
(1) L-Glutamyl-tRNA(Glu) <=> (S)-4-Amino-5-oxopentanoate. Reaction R04109 (hemA), as in step 2 of reaction sequence 1.
(2) (S)-4-Amino-5-oxopentanoate <=> 5-Aminolevulinate. Reaction R02272 (hemL), as in step 3 of reaction sequence 1.
(3) 5-Aminolevulinate <=> Porphobilinogen. Reaction R00036 (hemB), as in step 4 of reaction sequence 1.
(4) Porphobilinogen <=> Hydroxymethylbilane. Reaction R00084 (hemC), as in step 5 of reaction sequence 1.
(5) Hydroxymethylbilane <=> Uroporphyrinogen III. Reaction R03165 (hemD), as in step 6 of reaction sequence 1.
(6) Uroporphyrinogen III <=> Precorrin 2. 2 S-Adenosyl-L-methionine + Uroporphyrinogen III <=> 2 S-Adenosyl-L-homocysteine + Precorrin 2 (R03194, EC 2.1.1.107). Catalysed by uroporphyrin-III C-methyltransferase / precorrin-2 dehydrogenase / sirohydrochlorin ferrochelatase: cobA (FCN45_14945), cobA (FCN45_17895); uroporphyrin-III C-methyltransferase: cobA (FCN45_11195); uroporphyrin-III C-methyltransferase: hemX (FCN45_00810).
(7) Precorrin 2 <=> Sirohydrochlorin. Precorrin 2 + NAD+ <=> Sirohydrochlorin + NADH + H+ (R03947, EC 1.3.1.76). Catalysed by uroporphyrin-III C-methyltransferase / precorrin-2 dehydrogenase / sirohydrochlorin ferrochelatase: cobA.
(8) Sirohydrochlorin <=> Siroheme. Siroheme + 2 H+ <=> Fe2+ + Sirohydrochlorin (R02864, EC 4.99.1.4). Catalysed by uroporphyrin-III C-methyltransferase / precorrin-2 dehydrogenase / sirohydrochlorin ferrochelatase: cobA.

Reaction sequence 8:
(1) Chorismate <=> 4-Hydroxybenzoate. Reaction R01302 (ubiC), as in step 1 of reaction sequence 5.
(2) 4-Hydroxybenzoate + all-trans-Polyprenyl diphosphate <=> 4-Hydroxy-3-polyprenylbenzoate. Reaction R05000 (FCN45_01540), as in step 2 of reaction sequence 5.
(3) 4-Hydroxy-3-polyprenylbenzoate <=> 2-Polyprenylphenol. Reaction R04985 (ubiD, FCN45_13340), as in step 3 of reaction sequence 5.
(4) 2-Polyprenylphenol <=> 2-Polyprenyl-6-hydroxyphenol. 2-Polyprenylphenol + Prephenate + Acceptor <=> 2-Polyprenyl-6-hydroxyphenol + Phenylpyruvate + CO2 + Reduced acceptor (R13439, EC 1.97.1.15). Catalysed by 2-(all-trans-polyprenyl)phenol 6-hydroxylase (prephenate) UbiU: FCN45_02585; 2-(all-trans-polyprenyl)phenol 6-hydroxylase (prephenate) UbiV: FCN45_02580.
(5) 2-Polyprenyl-6-hydroxyphenol <=> 2-Polyprenyl-6-methoxyphenol. Reaction R08769 (ubiG), as in step 5 of reaction sequence 5.
(6) 2-Polyprenyl-6-methoxyphenol <=> 2-Methoxy-6-all-trans-polyprenyl-1,4-benzoquinol. 2-Polyprenyl-6-methoxyphenol + Prephenate + Acceptor <=> 2-Methoxy-6-all-trans-polyprenyl-1,4-benzoquinol + Phenylpyruvate + CO2 + Reduced acceptor (R13440, EC 1.97.1.15). Catalysed by 2-(all-trans-polyprenyl)phenol 6-hydroxylase (prephenate) UbiU: FCN45_02585; 2-(all-trans-polyprenyl)phenol 6-hydroxylase (prephenate) UbiV: FCN45_02580.
(7) 2-Methoxy-6-all-trans-polyprenyl-1,4-benzoquinol <=> 5-Methoxy-2-methyl-3-(all-trans-polyprenyl)benzene-1,4-diol. Reaction R09737 (ubiE), as in step 7 of reaction sequence 5.
(8) 5-Methoxy-2-methyl-3-(all-trans-polyprenyl)benzene-1,4-diol <=> 3-Demethylubiquinol. 5-Methoxy-2-methyl-3-(all-trans-polyprenyl)benzene-1,4-diol + Prephenate + Acceptor <=> 3-Demethylubiquinol + Phenylpyruvate + CO2 + Reduced acceptor (R13441, EC 1.97.1.15). Catalysed by 2-(all-trans-polyprenyl)phenol 6-hydroxylase (prephenate) UbiU: FCN45_02585; 2-(all-trans-polyprenyl)phenol 6-hydroxylase (prephenate) UbiV: FCN45_02580.
(9) 3-Demethylubiquinol <=> Ubiquinol. Reaction R12657 (ubiG), as in step 9 of reaction sequence 5.

Reaction sequence 9:
(1) Phosphoenolpyruvate + D-Erythrose 4-phosphate <=> 2-Dehydro-3-deoxy-D-arabino-heptonate 7-phosphate. Phosphoenolpyruvate + D-Erythrose 4-phosphate + H2O <=> 2-Dehydro-3-deoxy-D-arabino-heptonate 7-phosphate + Orthophosphate (R01826, EC 2.5.1.54). Catalysed by 3-deoxy-7-phosphoheptulonate synthase: aroG (FCN45_05985), FCN45_08630, FCN45_14740.
(2) 2-Dehydro-3-deoxy-D-arabino-heptonate 7-phosphate <=> 3-Dehydroquinate. 2-Dehydro-3-deoxy-D-arabino-heptonate 7-phosphate <=> 3-Dehydroquinate + Orthophosphate (R03083, EC 4.2.3.4). Catalysed by 3-dehydroquinate synthase: aroB (FCN45_17930).
(3) 3-Dehydroquinate <=> 3-Dehydroshikimate. 3-Dehydroquinate <=> 3-Dehydroshikimate + H2O (R03084, EC 4.2.1.10). Catalysed by 3-dehydroquinate dehydratase II: aroQ (FCN45_11130), aroQ (FCN45_17390), FCN45_22440.
(4) 3-Dehydroshikimate <=> Shikimate. Shikimate + NADP+ <=> 3-Dehydroshikimate + NADPH + H+ (R02413, EC 1.1.1.25). Catalysed by shikimate dehydrogenase: aroE (FCN45_17495).
(5) Shikimate <=> Shikimate 3-phosphate. ATP + Shikimate <=> ADP + Shikimate 3-phosphate (R02412, EC 2.7.1.71). Catalysed by shikimate kinase: aroL (FCN45_04500), aroK (FCN45_17935).
(6) Shikimate 3-phosphate <=> 5-O-(1-Carboxyvinyl)-3-phosphoshikimate. Phosphoenolpyruvate + Shikimate 3-phosphate <=> Orthophosphate + 5-O-(1-Carboxyvinyl)-3-phosphoshikimate (R03460, EC 2.5.1.19). Catalysed by 3-phosphoshikimate 1-carboxyvinyltransferase: aroA (FCN45_06835).
(7) 5-O-(1-Carboxyvinyl)-3-phosphoshikimate <=> Chorismate. 5-O-(1-Carboxyvinyl)-3-phosphoshikimate <=> Chorismate + Orthophosphate (R01714, EC 4.2.3.5). Catalysed by chorismate synthase: aroC (FCN45_13450).

Reaction sequence 10:
(1) Chorismate <=> Anthranilate. Chorismate + Ammonia <=> Anthranilate + Pyruvate + H2O (R00985, EC 4.1.3.27). Catalysed by anthranilate synthase component I: FCN45_10435; anthranilate synthase component II: FCN45_10440. Alternatively: Chorismate + L-Glutamine <=> Anthranilate + Pyruvate + L-Glutamate (R00986, EC 4.1.3.27). Catalysed by anthranilate synthase component I: FCN45_10435; anthranilate synthase component II: FCN45_10440.
(2) Anthranilate <=> N-(5-Phospho-D-ribosyl)anthranilate. N-(5-Phospho-D-ribosyl)anthranilate + Diphosphate <=> Anthranilate + 5-Phospho-alpha-D-ribose 1-diphosphate (R01073, EC 2.4.2.18). Catalysed by anthranilate phosphoribosyltransferase: trpD (FCN45_10445).
(3) N-(5-Phospho-D-ribosyl)anthranilate <=> 1-(2-Carboxyphenylamino)-1-deoxy-D-ribulose 5-phosphate (R03509, EC 5.3.1.24). Catalysed by indole-3-glycerol phosphate synthase / phosphoribosylanthranilate isomerase: trpCF (FCN45_10450).
(4) 1-(2-Carboxyphenylamino)-1-deoxy-D-ribulose 5-phosphate <=> Indoleglycerol phosphate. 1-(2-Carboxyphenylamino)-1-deoxy-D-ribulose 5-phosphate <=> Indoleglycerol phosphate + CO2 + H2O (R03508, EC 4.1.1.48). Catalysed by indole-3-glycerol phosphate synthase / phosphoribosylanthranilate isomerase: trpCF.
(5) Indoleglycerol phosphate <=> L-Tryptophan. L-Serine + Indoleglycerol phosphate <=> L-Tryptophan + D-Glyceraldehyde 3-phosphate + H2O (R02722, EC 4.2.1.20). Catalysed by tryptophan synthase alpha chain: trpA (FCN45_10460); tryptophan synthase beta chain: trpB (FCN45_10455).

Reaction sequence 11:
(1) Acetyl-CoA + Oxaloacetate <=> Citrate. Citrate + CoA <=> Acetyl-CoA + H2O + Oxaloacetate (R00351, EC 2.3.3.1). Catalysed by citrate synthase: FCN45_05830.
(2) Citrate <=> cis-Aconitate. Citrate <=> cis-Aconitate + H2O (R01325, EC 4.2.1.3). Catalysed by aconitate hydratase: acnA (FCN45_10370); aconitate hydratase 2 / 2-methylisocitrate dehydratase: acnB (FCN45_03560).
(3) cis-Aconitate <=> Isocitrate. Isocitrate <=> cis-Aconitate + H2O (R01900, EC 4.2.1.3). Catalysed by aconitate hydratase: acnA; aconitate hydratase 2 / 2-methylisocitrate dehydratase: acnB.
(4) Isocitrate <=> Glyoxylate. Isocitrate <=> Succinate + Glyoxylate (R00479, EC 4.1.3.1). Catalysed by isocitrate/methylisocitrate lyase: aceA (FCN45_01245).
(5) Acetyl-CoA + Glyoxylate <=> (S)-Malate. (S)-Malate + CoA <=> Acetyl-CoA + H2O + Glyoxylate (R00472, EC 2.3.3.9). Catalysed by malate synthase: aceB (FCN45_01240).
(6) (S)-Malate <=> Oxaloacetate. (S)-Malate + NAD+ <=> Oxaloacetate + NADH + H+ (R00342, EC 1.1.1.37). Catalysed by malate dehydrogenase: mdh (FCN45_17285).

Reaction sequence 12:
(1) L-Aspartate <=> 4-Phospho-L-aspartate. ATP + L-Aspartate <=> ADP + 4-Phospho-L-aspartate (R00480, EC 2.7.2.4). Catalysed by aspartate kinase: lysC (FCN45_01290); bifunctional aspartokinase / homoserine dehydrogenase 1: thrA (FCN45_03120); bifunctional aspartokinase / homoserine dehydrogenase 2: FCN45_18780.
(2) 4-Phospho-L-aspartate <=> L-Aspartate 4-semialdehyde. L-Aspartate 4-semialdehyde + Orthophosphate + NADP+ <=> 4-Phospho-L-aspartate + NADPH + H+ (R02291, EC 1.2.1.11). Catalysed by aspartate-semialdehyde dehydrogenase: asd (FCN45_01310).
(3) L-Aspartate 4-semialdehyde <=> L-Homoserine. L-Homoserine + NAD+ <=> L-Aspartate 4-semialdehyde + NADH + H+ (R01773, EC 1.1.1.3). Catalysed by bifunctional aspartokinase / homoserine dehydrogenase 1: thrA; bifunctional aspartokinase / homoserine dehydrogenase 2: FCN45_18780. Alternatively: L-Homoserine + NADP+ <=> L-Aspartate 4-semialdehyde + NADPH + H+ (R01775, EC 1.1.1.3). Catalysed by bifunctional aspartokinase / homoserine dehydrogenase 1: thrA; bifunctional aspartokinase / homoserine dehydrogenase 2: FCN45_18780.
(4) L-Homoserine <=> O-Phospho-L-homoserine. ATP + L-Homoserine <=> ADP + O-Phospho-L-homoserine (R01771, EC 2.7.1.39). Catalysed by homoserine kinase: thrB (FCN45_03125).
(5) O-Phospho-L-homoserine <=> L-Threonine. O-Phospho-L-homoserine + H2O <=> L-Threonine + Orthophosphate (R01466, EC 4.2.3.1). Catalysed by threonine synthase: thrC (FCN45_03130).

Reaction sequence 13 (genes listed for only part of it):
(1) Geranylgeranyl diphosphate <=> Prephytoene diphosphate. 2 Geranylgeranyl diphosphate <=> Diphosphate + Prephytoene diphosphate (R02065, EC 2.5.1.32). Catalysed by 15-cis-phytoene synthase: FCN45_21415.
(2) Prephytoene diphosphate <=> 15-cis-Phytoene. Prephytoene diphosphate <=> Diphosphate + 15-cis-Phytoene (R04218, EC 2.5.1.32). Catalysed by 15-cis-phytoene synthase: FCN45_21415.
(3) 15-cis-Phytoene <=> 15,9'-dicis-Phytofluene. Reaction R09653. No gene is listed for this step.
(4) 15,9'-dicis-Phytofluene <=> 9,15,9'-tricis-zeta-Carotene. Reaction R09654. No gene is listed for this step.
(5) 9,15,9'-tricis-zeta-Carotene <=> 9,9'-dicis-zeta-Carotene. Reaction R09655. No gene is listed for this step.
(6) 9,9'-dicis-zeta-Carotene <=> 7,9,9'-tricis-Neurosporene. Reaction R09656. No gene is listed for this step.
(7) 7,9,9'-tricis-Neurosporene <=> 7,9,7',9'-tetracis-Lycopene. Reaction R09658. No gene is listed for this step.
(8) 7,9,7',9'-tetracis-Lycopene <=> Lycopene. Reaction R07512. No gene is listed for this step.
(9) From the product of step 2: 15-cis-Phytoene <=> all-trans-Phytofluene. 15-cis-Phytoene + Acceptor <=> all-trans-Phytofluene + Reduced acceptor (R09692, EC 1.3.99.28, 1.3.99.29, 1.3.99.31). Catalysed by phytoene desaturase: FCN45_21420.
(10) all-trans-Phytofluene <=> all-trans-zeta-Carotene. all-trans-Phytofluene + Acceptor <=> all-trans-zeta-Carotene + Reduced acceptor (R04787, EC 1.3.99.28, 1.3.99.29, 1.3.99.31). Catalysed by phytoene desaturase: FCN45_21420.
(11) all-trans-zeta-Carotene <=> all-trans-Neurosporene. all-trans-zeta-Carotene + Reduced acceptor + Oxygen <=> all-trans-Neurosporene + 2 H2O + Acceptor (R04798, EC 1.3.99.26, 1.3.99.28, 1.3.99.31). Catalysed by phytoene desaturase: FCN45_21420.
(12) all-trans-Neurosporene <=> Lycopene. all-trans-Neurosporene + Reduced acceptor + Oxygen <=> Lycopene + Acceptor + 2 H2O (R04800, EC 1.3.99.26, 1.3.99.31). Catalysed by phytoene desaturase: FCN45_21420.

Reaction sequence 14:
(1) D-Glucose 1-phosphate <=> ADP-glucose. ATP + D-Glucose 1-phosphate <=> Diphosphate + ADP-glucose (R00948, EC 2.7.7.27). Catalysed by glucose-1-phosphate adenylyltransferase: glgC (FCN45_01325).
(2) ADP-glucose <=> Amylose. ADP-glucose + Amylose <=> ADP + Amylose (R02421, EC 2.4.1.21). Catalysed by starch synthase: glgA (FCN45_01330).
(3) Amylose <=> Starch (R02110, EC 2.4.1.18). Catalysed by 1,4-alpha-glucan branching enzyme: glgB (FCN45_01315).
(4) Starch <=> Maltodextrin. Starch + n H2O <=> (n+1) Maltodextrin (R11261, EC 3.2.1.68). Catalysed by isoamylase: glgX (FCN45_20275).
(5) Maltodextrin <=> 1-alpha-D-[(1->4)-alpha-D-Glucosyl](n-1)-alpha-D-glucopyranoside (R01824, EC 5.4.99.15). Catalysed by (1->4)-alpha-D-glucan 1-alpha-D-glucosylmutase: treY (FCN45_20270).
(6) 1-alpha-D-[(1->4)-alpha-D-Glucosyl](n-1)-alpha-D-glucopyranoside <=> alpha,alpha-Trehalose. 1-alpha-D-[(1->4)-alpha-D-Glucosyl](n-1)-alpha-D-glucopyranoside + H2O <=> alpha,alpha-Trehalose + Maltodextrin (R11256, EC 3.2.1.141). Catalysed by maltooligosyltrehalose trehalohydrolase: treZ (FCN45_20265).

Reaction sequence 15:
(1) L-Valine <=> 3-Methyl-2-oxobutanoic acid. Reaction R01214 (FCN45_18640), as in step 5 of reaction sequence 2.
(2) 3-Methyl-2-oxobutanoic acid <=> 2-Dehydropantoate. 5,10-Methylenetetrahydrofolate + 3-Methyl-2-oxobutanoic acid + H2O <=> Tetrahydrofolate + 2-Dehydropantoate (R01226, EC 2.1.2.11). Catalysed by 3-methyl-2-oxobutanoate hydroxymethyltransferase: panB (FCN45_03665).
(3) 2-Dehydropantoate <=> (R)-Pantoate. (R)-Pantoate + NADP+ <=> 2-Dehydropantoate + NADPH + H+ (R02472, EC 1.1.1.169). Catalysed by 2-dehydropantoate 2-reductase: panE (FCN45_04730), FCN45_20255, FCN45_21040.
(4) New starting compound: L-Aspartate <=> beta-Alanine. L-Aspartate <=> beta-Alanine + CO2 (R00489, EC 4.1.1.11). Catalysed by aspartate 1-decarboxylase: panD (FCN45_03655).
(5) (R)-Pantoate + beta-Alanine <=> Pantothenate. ATP + (R)-Pantoate + beta-Alanine <=> AMP + Diphosphate + Pantothenate (R02473, EC 6.3.2.1). Catalysed by pantoate--beta-alanine ligase: panC (FCN45_03660).

This pathway is Biosynthesis of secondary metabolites - Pantoea sp. SO10.
KEGG pathway pans01110
Class: Pathway map
